Biosynthesis of nucleotide sugars - Tenericutes bacterium MZ-XQ
KEGG pathway tbz01250
Organism: Tenericutes bacterium MZ-XQ (Prokaryotes > Bacteria > Mycoplasmatota > unclassified Tenericutes)
Genes are placed on KEGG's reference pathway by orthology. The organism may not use every step.
Class: Pathway map

[UDP-GlcNAc biosynthesis, prokaryotes, Fru-6P => UDP-GlcNAc (module M00909, complete in this genome)]
Step 1: D-Fructose 6-phosphate => D-Glucosamine 6-phosphate. L-Glutamine + D-Fructose 6-phosphate <=> L-Glutamate + D-Glucosamine 6-phosphate (R00768, EC 2.6.1.16). Catalysed by glutamine---fructose-6-phosphate transaminase (isomerizing): BK011_02075.
Step 2: D-Glucosamine 6-phosphate => alpha-D-Glucosamine 1-phosphate. alpha-D-Glucosamine 1-phosphate <=> D-Glucosamine 6-phosphate (R02060, EC 5.4.2.10). Catalysed by phosphoglucosamine mutase: BK011_02070.
Step 3: alpha-D-Glucosamine 1-phosphate => N-Acetyl-alpha-D-glucosamine 1-phosphate. Acetyl-CoA + alpha-D-Glucosamine 1-phosphate <=> CoA + N-Acetyl-alpha-D-glucosamine 1-phosphate (R05332, EC 2.3.1.157). Catalysed by bifunctional UDP-N-acetylglucosamine pyrophosphorylase / glucosamine-1-phosphate N-acetyltransferase: BK011_02065.
Step 4: N-Acetyl-alpha-D-glucosamine 1-phosphate => UDP-N-acetyl-alpha-D-glucosamine. UTP + N-Acetyl-alpha-D-glucosamine 1-phosphate <=> Diphosphate + UDP-N-acetyl-alpha-D-glucosamine (R00416, EC 2.7.7.23). Catalysed by bifunctional UDP-N-acetylglucosamine pyrophosphorylase / glucosamine-1-phosphate N-acetyltransferase: BK011_02065.

[UDP-Glc biosynthesis, Glc => UDP-Glc (module M00549, complete in this genome)]
Step 1: alpha-D-Glucose => alpha-D-Glucose 6-phosphate. ATP + alpha-D-Glucose <=> ADP + alpha-D-Glucose 6-phosphate (R01786, EC 2.7.1.2). Catalysed by glucokinase: BK011_01070.
Step 2: alpha-D-Glucose 6-phosphate => D-Glucose 1-phosphate. D-Glucose 1-phosphate <=> alpha-D-Glucose 6-phosphate (R00959, EC 5.4.2.2). Catalysed by phosphoglucomutase: BK011_05115.
Step 3: D-Glucose 1-phosphate => UDP-glucose. UTP + D-Glucose 1-phosphate <=> Diphosphate + UDP-glucose (R00289, EC 2.7.7.9). Catalysed by UTP--glucose-1-phosphate uridylyltransferase: BK011_00070.

[UDP-Gal biosynthesis, Gal => UDP-Gal (module M00554, complete in this genome)]
Step 1: alpha-D-Galactose => alpha-D-Galactose 1-phosphate. ATP + alpha-D-Galactose <=> ADP + alpha-D-Galactose 1-phosphate (R01092, EC 2.7.1.6). Catalysed by galactokinase: BK011_08650.
Step 2: alpha-D-Galactose 1-phosphate => UDP-alpha-D-galactose. UDP-glucose + alpha-D-Galactose 1-phosphate <=> D-Glucose 1-phosphate + UDP-alpha-D-galactose (R00955, EC 2.7.7.12). Catalysed by UDPglucose--hexose-1-phosphate uridylyltransferase: BK011_08655.

[UDP-ManNAc3NAcA biosynthesis, UDP-GlcNAc => UDP-ManNAc3NAcA (module M01035, partly present)]
Step 1: UDP-N-acetyl-alpha-D-glucosamine => UDP-N-acetyl-2-amino-2-deoxy-D-glucuronate. UDP-N-acetyl-alpha-D-glucosamine + 2 NAD+ + H2O <=> UDP-N-acetyl-2-amino-2-deoxy-D-glucuronate + 2 NADH + 2 H+ (R00421, EC 1.1.1.136). Catalysed by UDP-N-acetyl-D-glucosamine dehydrogenase: BK011_02345.
Step 2: UDP-N-acetyl-2-amino-2-deoxy-D-glucuronate => UDP-2-acetamido-2-deoxy-alpha-D-ribo-hex-3-uluronate. UDP-N-acetyl-2-amino-2-deoxy-D-glucuronate + NAD+ <=> UDP-2-acetamido-2-deoxy-alpha-D-ribo-hex-3-uluronate + NADH + H+ (R10140, EC 1.1.1.335). Catalysed by UDP-N-acetyl-2-amino-2-deoxyglucuronate dehydrogenase: BK011_02340.
Step 3: UDP-2-acetamido-2-deoxy-alpha-D-ribo-hex-3-uluronate => UDP-2-acetamido-3-amino-2,3-dideoxy-alpha-D-glucuronate. UDP-2-acetamido-2-deoxy-alpha-D-ribo-hex-3-uluronate + L-Glutamate <=> UDP-2-acetamido-3-amino-2,3-dideoxy-alpha-D-glucuronate + 2-Oxoglutarate (R10141, EC 2.6.1.98). Catalysed by UDP-2-acetamido-2-deoxy-ribo-hexuluronate aminotransferase: BK011_02330.
Step 4: UDP-2-acetamido-3-amino-2,3-dideoxy-alpha-D-glucuronate => UDP-2,3-diacetamido-2,3-dideoxy-alpha-D-glucuronate. Reaction R10100. No gene is listed for this step.
Step 5: UDP-2,3-diacetamido-2,3-dideoxy-alpha-D-glucuronate <=> UDP-2,3-diacetamido-2,3-dideoxy-alpha-D-mannuronate (R09600, EC 5.1.3.23). Catalysed by UDP-GlcNAc3NAcA epimerase: BK011_02350.

[dTDP-L-Rha biosynthesis, Glc-1P => dTDP-L-Rha (module M00793, partly present)]
Step 1: D-Glucose 1-phosphate => dTDP-glucose. dTTP + D-Glucose 1-phosphate <=> Diphosphate + dTDP-glucose (R02328, EC 2.7.7.24). Catalysed by glucose-1-phosphate thymidylyltransferase: BK011_02390.
Step 2: dTDP-glucose => dTDP-4-oxo-6-deoxy-D-glucose. dTDP-glucose <=> dTDP-4-oxo-6-deoxy-D-glucose + H2O (R06513, EC 4.2.1.46). Catalysed by dTDP-glucose 4,6-dehydratase: BK011_02385.
Step 3: dTDP-4-oxo-6-deoxy-D-glucose <=> dTDP-4-dehydro-beta-L-rhamnose (R06514, EC 5.1.3.13). Catalysed by dTDP-4-dehydrorhamnose 3,5-epimerase: BK011_02360.
Step 4: dTDP-4-dehydro-beta-L-rhamnose => dTDP-L-rhamnose. Reaction R02777. No gene is listed for this step.

[Further reactions]
- D-Fructose 6-phosphate <=> D-Mannose 6-phosphate. D-Mannose 6-phosphate <=> D-Fructose 6-phosphate (R00772, EC 5.3.1.8). Catalysed by mannose-6-phosphate isomerase: BK011_02530.
- 1,6-Anhydro-N-acetyl-beta-muramate => N-Acetylmuramic acid 6-phosphate. ATP + 1,6-Anhydro-N-acetyl-beta-muramate + H2O <=> ADP + N-Acetylmuramic acid 6-phosphate (R12755, EC 2.7.1.170). Catalysed by anhydro-N-acetylmuramic acid kinase: BK011_10295.
- UDP-2-acetamido-4-dehydro-2,6-dideoxyglucose => UDP-2-acetamido-4-amino-2,4,6-trideoxy-D-galactose. UDP-2-acetamido-4-dehydro-2,6-dideoxyglucose + L-Glutamate <=> UDP-2-acetamido-4-amino-2,4,6-trideoxy-D-galactose + 2-Oxoglutarate (R13442, EC 2.6.1.-). Catalysed by UDP-4-amino-4,6-dideoxy-N-acetyl-beta-L-altrosamine / UDP-2-acetamido-4-dehydro-2,6-dideoxyglucose transaminase: BK011_02415.
- UDP-glucose <=> UDP-alpha-D-galactose (R00291, EC 5.1.3.2). Catalysed by UDP-glucose 4-epimerase: BK011_01950.
- D-Glucose 1-phosphate => ADP-glucose. ATP + D-Glucose 1-phosphate <=> Diphosphate + ADP-glucose (R00948, EC 2.7.7.27). Catalysed by glucose-1-phosphate adenylyltransferase: BK011_06175.
- alpha-D-Glucose 6-phosphate <=> D-Fructose 6-phosphate (R13199, EC 5.3.1.9). Catalysed by glucose-6-phosphate isomerase: BK011_00210.
- D-Fructose => D-Fructose 6-phosphate. ATP + D-Fructose <=> ADP + D-Fructose 6-phosphate (R00760, EC 2.7.1.4). Catalysed by fructokinase: BK011_09190.

[Modules complete in this genome]
- UDP-Glc biosynthesis, Glc => UDP-Glc (M00549)
- UDP-Gal biosynthesis, Gal => UDP-Gal (M00554)
- UDP-GlcNAc biosynthesis, prokaryotes, Fru-6P => UDP-GlcNAc (M00909)
